A KEGG organism pathway
Organism: Mycobacterium sp. EPa45 (Prokaryotes > Bacteria > Actinomycetota > Mycobacterium)
Genes are placed on KEGG's reference pathway by orthology. The organism may not use every step.

## Reaction sequence 1 (genes listed for only part of it)
1) Chorismate <=> Isochorismate (R01717, EC 5.4.4.2). Catalysed by isochorismate synthase: AB431_08250.
2) Isochorismate => 2-Succinyl-5-enolpyruvyl-6-hydroxy-3-cyclohexene-1-carboxylate. Isochorismate + 2-Oxoglutarate <=> 2-Succinyl-5-enolpyruvyl-6-hydroxy-3-cyclohexene-1-carboxylate + CO2 (R08165, EC 2.2.1.9). Catalysed by 2-succinyl-5-enolpyruvyl-6-hydroxy-3-cyclohexene-1-carboxylate synthase: AB431_04295.
3) 2-Succinyl-5-enolpyruvyl-6-hydroxy-3-cyclohexene-1-carboxylate => (1R,6R)-6-Hydroxy-2-succinylcyclohexa-2,4-diene-1-carboxylate. Reaction R08166. No gene is listed for this step.
4) (1R,6R)-6-Hydroxy-2-succinylcyclohexa-2,4-diene-1-carboxylate => 2-Succinylbenzoate. 2-Succinylbenzoate + H2O <=> (1R,6R)-6-Hydroxy-2-succinylcyclohexa-2,4-diene-1-carboxylate (R04031, EC 4.2.1.113). Catalysed by o-succinylbenzoate synthase: AB431_16190, AB431_04240.
5) 2-Succinylbenzoate => 2-Succinylbenzoyl-CoA. ATP + 2-Succinylbenzoate + CoA <=> AMP + Diphosphate + 2-Succinylbenzoyl-CoA (R04030, EC 6.2.1.26). Catalysed by o-succinylbenzoate---CoA ligase: AB431_04160.
6) 2-Succinylbenzoyl-CoA <=> 1,4-Dihydroxy-2-naphthoyl-CoA. 2-Succinylbenzoyl-CoA <=> 1,4-Dihydroxy-2-naphthoyl-CoA + H2O (R07263, EC 4.1.3.36). Catalysed by naphthoate synthase: AB431_04200.
7) 1,4-Dihydroxy-2-naphthoyl-CoA => 1,4-Dihydroxy-2-naphthoate. 1,4-Dihydroxy-2-naphthoyl-CoA + H2O <=> 1,4-Dihydroxy-2-naphthoate + CoA (R07262, EC 3.1.2.28). Catalysed by 1,4-dihydroxy-2-naphthoyl-CoA hydrolase: AB431_16950.
8) 1,4-Dihydroxy-2-naphthoate + all-trans-Polyprenyl diphosphate => Demethylmenaquinol. all-trans-Polyprenyl diphosphate + 1,4-Dihydroxy-2-naphthoate <=> Demethylmenaquinol + Diphosphate + CO2 (R10757, EC 2.5.1.74). Catalysed by 1,4-dihydroxy-2-naphthoate polyprenyltransferase: AB431_04050.
9) Demethylmenaquinol => Menaquinol. Demethylmenaquinol + S-Adenosyl-L-methionine <=> Menaquinol + S-Adenosyl-L-homocysteine (R09736, EC 2.1.1.163). Catalysed by demethylmenaquinone methyltransferase / 2-methoxy-6-polyprenyl-1,4-benzoquinol methylase: AB431_04320.

## Further reactions
* 2-Methoxy-6-all-trans-polyprenyl-1,4-benzoquinol => 5-Methoxy-2-methyl-3-(all-trans-polyprenyl)benzene-1,4-diol. S-Adenosyl-L-methionine + 2-Methoxy-6-all-trans-polyprenyl-1,4-benzoquinol <=> S-Adenosyl-L-homocysteine + 5-Methoxy-2-methyl-3-(all-trans-polyprenyl)benzene-1,4-diol (R09737, EC 2.1.1.201). Catalysed by demethylmenaquinone methyltransferase / 2-methoxy-6-polyprenyl-1,4-benzoquinol methylase: AB431_04320.
* Phylloquinone => Phylloquinol. Phylloquinone + NADH + H+ <=> Phylloquinol + NAD+ (R03816, EC 1.6.5.2). Catalysed by NAD(P)H dehydrogenase (quinone): AB431_02520, AB431_14060.
* Menaquinone => Menaquinol. Menaquinone + H+ + NADH <=> Menaquinol + NAD+ (R02964, EC 1.6.5.2). Catalysed by NAD(P)H dehydrogenase (quinone): AB431_02520, AB431_14060.
* 2-Polyprenyl-6-methoxy-1,4-benzoquinone + S-Adenosyl-L-methionine <=> 2-Polyprenyl-3-methyl-6-methoxy-1,4-benzoquinone + S-Adenosyl-L-homocysteine (R08774). Catalysed by demethylmenaquinone methyltransferase / 2-methoxy-6-polyprenyl-1,4-benzoquinol methylase: AB431_04320.

Name of this pathway: Ubiquinone and other terpenoid-quinone biosynthesis - Mycobacterium sp. EPa45
KEGG pathway mye00130
Class: Metabolism > Metabolism of cofactors and vitamins

Ubiquinone (UQ), also called coenzyme Q, and plastoquinone (PQ) are electron carriers in oxidative phosphorylation and photosynthesis, respectively. The quinoid nucleus of ubiquinone is derived from the shikimate pathway; 4-hydroxybenzoate is directly formed from chorismate in bacteria, while it can be formed from either chorismate or tyrosine in yeast. The following biosynthesis of terpenoid moiety involves reactions of prenylation, decarboxylation, and three hydroxylations alternating with three methylations. The order of these reactions are somewhat different between bacteria and yeast. Phylloquinone (vitamin K1), menaquinone (vitamin K2), and tocopherol (vitamin E) are fat-soluble vitamins. Phylloquinone is a compound present in all photosynthetic plants serving as a cofactor for photosystem I-mediated electron transport. Menaquinone is an obligatory component of the electron-transfer pathway in bacteria.
